KBase model GCF_000725405.1: genome-scale metabolic model of Dermacoccus nishinomiyaensis

The model has 1107 reactions, 1030 metabolites and 690 genes. Metabolites by compartment: cytosol 946, extracellular space 84.
The model file names no subsystems; reactions are grouped by the subsystem or pathway that their identifiers have in BiGG, VMH, KEGG or MetaCyc, so a group may be only a fragment of its pathway.

Subsystems (reactions, genes):
- Reactions with no subsystem: 185, 175
- Exchange and demand reactions: 86, 0
- Glycerophospholipid metabolism: 71, 11
- Transport: 61, 50
- Purine metabolism: 51, 41
- Pyrimidine metabolism: 34, 27
- Porphyrin and chlorophyll metabolism: 34, 23
- Fatty acid biosynthesis: 29, 23
- Glycine, serine and threonine metabolism: 21, 26
- Glycolysis / Gluconeogenesis: 19, 30
- Arginine and proline metabolism: 19, 15
- Phenylalanine, tyrosine and tryptophan biosynthesis: 19, 17
- Transport, Inner Membrane: 18, 18
- Lipopolysaccharide biosynthesis: 18, 0
- Cysteine and methionine metabolism: 17, 13
- Fatty acid elongation: 17, 10
- Valine, leucine and isoleucine degradation: 17, 20
- Histidine metabolism: 16, 19
- Alanine, aspartate and glutamate metabolism: 15, 20
- Ubiquinone and other terpenoid-quinone biosynthesis: 14, 9
- Pentose phosphate pathway: 14, 13
- Folate biosynthesis: 13, 8
- Nicotinate and nicotinamide metabolism: 13, 7
- Inorganic Ion Transport and Metabolism: 12, 17
- Terpenoid backbone biosynthesis: 12, 8
- Pantothenate and CoA biosynthesis: 11, 8
- Citrate cycle (TCA cycle): 10, 10
- Lipopolysaccharide Biosynthesis / Recycling: 10, 0
- Oxidative Phosphorylation: 9, 15
- Riboflavin metabolism: 9, 5
- Vitamin B6 metabolism: 9, 7
- Amino sugar and nucleotide sugar metabolism: 9, 10
- Valine, leucine and isoleucine biosynthesis: 9, 7
- One carbon pool by folate: 8, 5
- Lysine biosynthesis: 8, 5
- Peptidoglycan biosynthesis: 7, 5
- Starch and sucrose metabolism: 7, 7
- Propanoate metabolism: 7, 6
- Glyoxylate and dicarboxylate metabolism: 7, 11
- Streptomycin biosynthesis: 6, 7
- Thiamine metabolism: 6, 5
- Cofactor and Prosthetic Group Biosynthesis: 5, 8
- Pyruvate metabolism: 5, 6
- beta-Alanine metabolism: 5, 9
- Fatty Acid Degradation: 5, 11
- Fructose and mannose metabolism: 5, 6
- Galactose metabolism: 4, 5
- Alternate Carbon Metabolism: 4, 2
- Carotenoid biosynthesis: 3, 1
- Pentose and glucuronate interconversions: 3, 3
- Methane metabolism: 3, 3
- Phenylalanine metabolism: 3, 6
- Tyrosine metabolism: 3, 2
- Nitrogen metabolism: 3, 4
- Taurine and hypotaurine metabolism: 3, 3
- Inositol phosphate metabolism: 3, 3
- Transport, extracellular: 3, 3
- Carbon fixation in photosynthetic organisms: 3, 3
- Sulfur metabolism: 3, 2
- Lysine degradation: 3, 5
- Citric Acid Cycle: 3, 3
- D-Glutamine and D-glutamate metabolism: 3, 4
- Biotin metabolism: 3, 3
- Glycerolipid metabolism: 3, 8
- Cysteine Metabolism: 2, 3
- Ascorbate and aldarate metabolism: 2, 1
- Transport, Vacuolar: 2, 1
- Transport, Outer Membrane Porin: 2, 3
- superpathway of chorismate metabolism: 2, 1
- Glutathione metabolism: 2, 7
- adenosylcobalamin biosynthesis II (aerobic): 2, 3
- D-Alanine metabolism: 2, 1
- aerobic respiration I (cytochrome c): 2, 4
- Synthesis and degradation of ketone bodies: 2, 3
- long-chain fatty acid activation: 2, 10
- Valine, leucine, and isoleucine metabolism: 2, 4
- Lipid A-core biosynthesis (E. coli K-12): 2, 0
- Biosynthesis of siderophore group nonribosomal peptides: 1, 1
- Benzoate degradation: 1, 1
- (aminomethyl)phosphonate degradation: 1, 1
- Methionine Metabolism: 1, 1
- Purine and Pyrimidine Biosynthesis: 1, 2
- Vitamin B12 metabolism: 1, 1
- glycerol degradation I: 1, 1
- Butirosin and neomycin biosynthesis: 1, 1
- Teichoic acid biosynthesis: 1, 1
- Peptidoglycan Metabolism: 1, 2
- Aminobenzoate degradation: 1, 1
- superoxide radicals degradation: 1, 1
- TCA cycle VII (acetate-producers): 1, 1
- Oxidoreduction of electron transfer metabolites: 1, 10
- heterolactic fermentation: 1, 1
- ATP biosynthesis: 1, 6
- Butanoate metabolism: 1, 10
- ophiobolin F biosynthesis: 1, 1
- enterobacterial common antigen biosynthesis: 1, 1
- Quinone Biosynthesis: 1, 1
- Selenocompound metabolism: 1, 1
- pyruvate to cytochrome bo oxidase electron transfer: 1, 1
- Methionine and cysteine metabolism: 1, 1
- L-valine degradation I: 1, 1
- Carbon fixation pathways in prokaryotes: 1, 2
- superpathway of cytosolic glycolysis (plants), pyruvate dehydrogenase and TCA cycle: 1, 1
- Channel-type facilitator: 1, 2
- Styrene degradation: 1, 1
- trehalose biosynthesis I: 1, 1
- Nucleotide Metabolism: 1, 2
- arsenic detoxification (mammals): 1, 2
- superpathway of histidine, purine, and pyrimidine biosynthesis: 1, 2
- Tryptophan metabolism: 1, 1
- Respiration: 1, 1
- sedoheptulose bisphosphate bypass: 1, 1
- pentose phosphate pathway (oxidative branch) I: 1, 1
- Fatty acid activation: 1, 10
- Toluene degradation: 1, 0
- Fatty acid synthesis: 1, 0
- L-lysine biosynthesis I: 1, 0
- Lipids: 1, 0
- superpathway of (Kdo)2-lipid A biosynthesis: 1, 0
- Threonine and Lysine Metabolism: 1, 0

Biomass reaction GramNegativeBiomass auto biomass: 35.5403 H2O + 40.1102 ATP + 0.00309647 NAD + 0.00309647 NADP + 0.00309647 CoA + 0.00309647 FAD + 0.00309647 Pyridoxal phosphate + 0.00309647 S-Adenosyl-L-methionine + 0.219088 L-Glutamate + 0.00309647 Heme + 0.00309647 Mn2+ + 0.50987 Glycine + 0.00309647 Zn2+ + 0.427934 L-Alanine + 0.135407 GTP + 0.285438 L-Lysine + 0.200831 L-Aspartate + 0.00309647 GSH + 0.00309647 Sulfate + 0.246697 L-Arginine + 0.0841036 CTP + 0.219088 L-Glutamine + 0.179456 L-Serine + 0.00309647 TPP + 0.00309647 Cu2+ + 0.127801 L-Methionine + 0.0908319 UTP + 0.00309647 Ca2+ + 0.0472019 L-Tryptophan + 0.154519 L-Phenylalanine + 0.120677 L-Tyrosine + 0.0761465 L-Cysteine + 0.00309647 Tetrahydrofolate + 0.00309647 Cl- + 0.375389 L-Leucine + 0.00993087 dATP + 0.00309647 Putrescine + 0.0792636 L-Histidine + 0.184355 L-Proline + 0.200831 L-Asparagine + 0.00309647 Co2+ + 0.352233 L-Valine + 0.211073 L-Threonine + 0.00309647 Calomide + 0.00309647 10-Formyltetrahydrofolate + 0.00309647 K+ + 0.00309647 Riboflavin + 0.0221042 dGTP + 0.00309647 Mg + 0.00309647 Spermidine + 0.241799 L-Isoleucine + 0.00309647 5-Methyltetrahydrofolate + 0.0221042 dCTP + 0.00993087 TTP + 0.00309647 Siroheme + 0.0250106 Bactoprenyl diphosphate + 0.00309647 Fe2+ + 0.00309647 fe3 + 0.00309647 ACP + 0.00309647 2-Demethylmenaquinone 8 + 0.0250106 core oligosaccharide lipid A + 0.00309647 Menaquinone 8 + 0.010648 phosphatidylethanolamine dioctadecanoyl + 0.010648 Phosphatidylglycerol dioctadecanoyl + 0.00309647 Ubiquinone-8 + 0.0250106 Peptidoglycan polymer (n subunits) + 0.010648 Diisoheptadecanoylphosphatidylethanolamine + 0.010648 Dianteisoheptadecanoylphosphatidylethanolamine + 0.010648 Diisoheptadecanoylphosphatidylglycerol + 0.010648 Dianteisoheptadecanoylphosphatidylglycerol + 0.010648 Stearoylcardiolipin (B. subtilis) + 0.010648 Isoheptadecanoylcardiolipin (B. subtilis) + 0.010648 Anteisoheptadecanoylcardiolipin (B. subtilis) + Protein biosynthesis + DNA replication + RNA transcription => 40 ADP + 39.9969 Phosphate + 0.484588 PPi + 40 H+ + 0.00309647 Dimethylbenzimidazole + 0.00309647 Cobinamide + Biomass + 0.00309647 apo-ACP + 0.0250106 Peptidoglycan polymer (n-1 subunits)